Staphylococcus_aureus_RF122_SEED_model (yw595/SEED): Butanol Biosynthesis
Organism: Staphylococcus aureus RF122
3 reactions and 4 genes.

- (S)-3-Hydroxybutyryl-CoA ⇌ H2O + Crotonyl-CoA in the cytosol. (S)-3-Hydroxybutanoyl-CoA hydro-lyase (EC 4.2.1.17), encoded by peg.391.
- NADH + H+ + Crotonyl-CoA → NAD + Butyryl-CoA in the cytosol. Butanoyl-CoA:(acceptor) 2,3-oxidoreductase (EC 1.3.1.44), encoded by (peg.233) or (peg.2110).
- Acetyl-CoA + Formate ⇌ CoA + Pyruvate in the cytosol. Acetyl-CoA:formate C-acetyltransferase (EC 2.3.1.54), encoded by peg.384.